# Cardiolipin Biosynthesis CL(10:0/10:0/i-16:0/a-21:0) (SMP0175785, PW177477)

Organism: Homo sapiens
Category: Metabolic

## Reactions among these elements
1. Dihydroxyacetone phosphate + NADH => Glycerol 3-phosphate + NAD; catalyst: Glycerol-3-phosphate dehydrogenase [NAD(+)], cytoplasmic (GPD1)
2. Decanoyl-CoA + Glycerol 3-phosphate => Coenzyme A + LysoPA(10:0/0:0); catalyst: Glycerol-3-phosphate acyltransferase (GPAM), glycerol-3-phosphate acyltransferase
3. LysoPA(10:0/0:0) + Decanoyl-CoA => Coenzyme A + PA(10:0/10:0); catalyst: 1-Acyl-sn-glycerol-3-phosphate acyltransferase epsilon

## Proteins
Glycerol-3-phosphate dehydrogenase [NAD(+)], cytoplasmic (GPD1, P21695); 1-Acyl-sn-glycerol-3-phosphate acyltransferase epsilon (AGPAT5, Q9NUQ2); Phosphatidate cytidylyltransferase 2 (CDS2, O95674); CDP-diacylglycerol--glycerol-3-phosphate 3-phosphatidyltransferase, mitochondrial (PGS1, Q32NB8); Phosphatidylglycerophosphatase and protein-tyrosine phosphatase 1 (PTPMT1, Q8WUK0); Cardiolipin synthase (CRLS1, Q9UJA2); Glycerol-3-phosphate acyltransferase

## Genes in the diagram
GPAM

## Metabolites
CDP-DG(10:0/10:0); CDP-DG(i-16:0/a-21:0); Coenzyme A; Cytidine monophosphate; Cytidine triphosphate; Decanoyl-CoA; Dihydroxyacetone phosphate; Glycerol 3-phosphate; Hydrogen Ion; LysoPA(10:0/0:0); NAD; NADH; PA(10:0/10:0); PG(16:0/16:0); PGP(10:0/10:0); Phosphate; Pyrophosphate; Water

## Description
Cardiolipin (CL) is an important component of the inner mitochondrial membrane where it constitutes about 20% of the total lipid composition. It is essential for the optimal function of numerous enzymes that are involved in mitochondrial energy metabolism (Wikipedia). Cardiolipin biosynthesis occurs mainly in the mitochondria, but there also exists an alternative synthesis route for CDP-diacylglycerol that takes place in the endoplasmic reticulum. This second route may supplement this pathway. All membrane-localized enzymes are coloured dark green in the image. First, dihydroxyacetone phosphate (or glycerone phosphate) from glycolysis is used by the cytosolic enzyme glycerol-3-phosphate dehydrogenase [NAD(+)] to synthesize sn-glycerol 3-phosphate. Second, the mitochondrial outer membrane enzyme glycerol-3-phosphate acyltransferase esterifies an acyl-group to the sn-1 position of sn-glycerol 3-phosphate to form 1-acyl-sn-glycerol 3-phosphate (lysophosphatidic acid or LPA). Third, the enzyme 1-acyl-sn-glycerol-3-phosphate acyltransferase converts LPA into phosphatidic acid (PA or 1,2-diacyl-sn-glycerol 3-phosphate) by esterifying an acyl-group to the sn-2 position of the glycerol backbone. PA is then transferred to the inner mitochondrial membrane to continue cardiolipin synthesis. Fourth, magnesium-dependent phosphatidate cytidylyltransferase catalyzes the conversion of PA into CDP-diacylglycerol. Fifth, CDP-diacylglycerol--glycerol-3-phosphate 3-phosphatidyltransferase synthesizes phosphatidylglycerophosphate (PGP). Sixth, phosphatidylglycerophosphatase and protein-tyrosine phosphatase dephosphorylates PGP to form phosphatidylglycerol (PG). Last, cardiolipin synthase catalyzes the synthesis of cardiolipin by transferring a phosphatidyl group from a second CDP-diacylglycerol to PG. It requires a divalent metal cation cofactor.

## References
PMID 16678169, PMID 21173190, PMID 22409430, PMID 18238778, PMID 16460752, PMID 24549054, PMID 7772607, PMID 14702039, PMID 17974005